# Oxidative phosphorylation - Chlamydia psittaci Mat116
KEGG pathway cpsa00190
Organism: Chlamydia psittaci Mat116 (Prokaryotes > Bacteria > Chlamydiota > Chlamydia)
Projected from a reference pathway through KEGG orthologs, so not all of it need apply to this organism.
Class: Metabolism > Energy metabolism

Reactions:
Succinate + Quinone => Fumarate + Hydroquinone. Quinone + Succinate <=> Hydroquinone + Fumarate (R02164, EC 1.3.5.1). Catalysed by succinate dehydrogenase flavoprotein subunit: sdhA (AO9_04980); succinate dehydrogenase iron-sulfur subunit: sdhB (AO9_04975); succinate dehydrogenase cytochrome b subunit: AO9_04985.

Other genes on the map:
AO9_03435: cytochrome bd ubiquinol oxidase subunit I [K00425; EC 7.1.1.7]
AO9_03430: cytochrome bd ubiquinol oxidase subunit II [K00426; EC 7.1.1.7]
AO9_04365: inorganic pyrophosphatase [K01507; EC 3.6.1.1]
AO9_03505: V/A-type H+/Na+-transporting ATPase subunit A [K02117; EC 7.1.2.2, 7.2.2.1]
AO9_03500: V/A-type H+/Na+-transporting ATPase subunit B [K02118]
AO9_03495: V/A-type H+/Na+-transporting ATPase subunit D [K02120]
AO9_03515: V/A-type H+/Na+-transporting ATPase subunit E [K02121]
AO9_03490: V/A-type H+/Na+-transporting ATPase subunit I [K02123]
AO9_03485: V/A-type H+/Na+-transporting ATPase subunit K [K02124]
